ROS detoxification in Gea obscuriglobus UQM 2246
Subsystem of AGORA2 Gea obscuriglobus UQM 2246, a genome-scale metabolic model of Gea obscuriglobus UQM 2246, version 2.01. It holds 3 reactions and 7 genes.
Reactions are grouped by the subsystem they have in other AGORA2 strains.

reaction | equation | compartment | EC | gene rule | PMID
Superoxide Dismutase | 2 H+ + 2 superoxide -> Hydrogen peroxide + O2 | cytoplasm | 1.15.1.1 | GEMOB_RS37870 or GEMOB_RS12835 | -
hydrogen peroxide reductase (thioredoxin) | Hydrogen peroxide + Reduced thioredoxin -> 2 H2O + Oxidized thioredoxin | cytoplasm | 1.11.1.7 | GEMOB_RS20780 or GEMOB_RS37075 | -
Hydrogen-Peroxide:Hydrogen-Peroxide Oxidoreductase Ec:1.11.1.6 | 2 Hydrogen peroxide -> 2 H2O + O2 | cytoplasm | 1.11.1.6 | GEMOB_RS23750 or GEMOB_RS03330 or GEMOB_RS16215 | -

Genes: GEMOB_RS37870, GEMOB_RS12835, GEMOB_RS20780, GEMOB_RS37075, GEMOB_RS23750, GEMOB_RS03330, GEMOB_RS16215